BF_SR (itsamit/BovineGut): Phosphonate and phosphinate metabolism
Organism: an organism or community that the file does not name
3 reactions and 3 genes.
The model file names no subsystems; reactions are grouped by the subsystem or pathway that their identifiers have in BiGG, VMH, KEGG or MetaCyc, so a group may be only a fragment of its pathway.

- Ciliatine + CTP ⇌ CMPciliatine + PPi + H+ in the c0sr. CTP:ethanolamine-phosphate cytidylyltransferase (EC 2.7.7.14), encoded by fig|6666666.1104745.peg.1216.
- Pyruvate + Ciliatine ⇌ Phosphonoacetaldehyde + L-Alanine in the c0sr. (2-Aminoethyl)phosphonate:pyruvate aminotransferase (EC 2.6.1.37), encoded by fig|6666666.1104745.peg.1810.
- Ciliatine + CTP ⇌ CMPciliatine + PPi + H+ in the c0bf. CTP:ethanolamine-phosphate cytidylyltransferase (EC 2.7.7.14), encoded by fig|6666666.1032887.peg.2305.

Genes: fig|6666666.1104745.peg.1216, fig|6666666.1104745.peg.1810, fig|6666666.1032887.peg.2305